blankName (saracardoso/Metabolic_Models): Thiamine metabolism
Organism: Homo sapiens
6 reactions and 3 genes.

reaction | equation | compartment | EC | gene rule | PMID
MAR08744 | H2O + thiamin-PP -> H+ + Pi + thiamin-P | mitochondria | - | NTPCR | -
MAR04204 | ATP + thiamin -> AMP + H+ + thiamin-PP | cytosol | 2.7.6.2 | TPK1 | -
MAR04206 | ATP + thiamin-PP -> ADP + thiamin-PPP | cytosol | 2.7.6.2 | TPK1 | -
MAR04207 | H2O + thiamin-PPP -> H+ + Pi + thiamin-PP | cytosol | 3.6.1.28 | THTPA | -
MAR04208 | H2O + thiamin-PP -> H+ + Pi + thiamin-P | cytosol | 3.6.1.15 | NTPCR | -
MAR08748 | H2O + thiamin-P -> Pi + thiamin | cytosol | - | - | -